KBase model GCF_000283655.1: D-Glutamine and D-glutamate metabolism
Organism: Azospirillum lipoferum 4B
3 reactions and 3 genes.
The model file names no subsystems; reactions are grouped by the subsystem or pathway that their identifiers have in BiGG, VMH, KEGG or MetaCyc, so a group may be only a fragment of its pathway.

1. UDP-N-acetylmuramate:L-alanine ligase (ADP-forming), EC 6.3.2.8
   ATP + L-Alanine + UDP-MurNAc -> ADP + Phosphate + H+ + UDP-N-acetylmuramoyl-L-alanine  (cytosol)
   Genes: AZOLI_RS09245

2. UDP-N-acetylmuramoyl-L-alanine:D-glutamate ligase(ADP-forming), EC 6.3.2.9
   ATP + D-Glutamate + UDP-N-acetylmuramoyl-L-alanine -> ADP + Phosphate + H+ + UDP-N-acetylmuramoyl-L-alanyl-D-glutamate  (cytosol)
   Genes: AZOLI_RS09225

3. glutamate racemase, EC 5.1.1.3
   L-Glutamate <-> D-Glutamate  (cytosol)
   Genes: AZOLI_RS09765

Genes: AZOLI_RS09245, AZOLI_RS09225, AZOLI_RS09765